One subsystem of SRR9206197.asm1 (Gibbons-Lab/2021_microbiome_course_data), a genome-scale metabolic model of an organism or community that the file does not name: 15 reactions and 21 genes.
The model file names no subsystems; reactions are grouped by the subsystem or pathway that their identifiers have in BiGG, VMH, KEGG or MetaCyc, so a group may be only a fragment of its pathway.

- L-Aspartate + ATP <=> 4-Phospho-L-aspartate + ADP in the cytosol. Aspartate kinase (EC 2.7.2.4), encoded by k141_164_8 or k141_24_136. Rhea 23776, 23777; KEGG R00480; MetaNetX MNXR96085.
- L-Aspartate 4-semialdehyde + Nicotinamide adenine dinucleotide phosphate + Phosphate <=> 4-Phospho-L-aspartate + H+ + Nicotinamide adenine dinucleotide phosphate - reduced in the cytosol. Aspartate-semialdehyde dehydrogenase (EC 1.2.1.11), encoded by k141_163_65. Rhea 24284, 24285; KEGG R02291; MetaNetX MNXR96039.
- L-Allo-threonine + Nicotinamide adenine dinucleotide phosphate <=> L-2-Amino-3-oxobutanoate + H+ + Nicotinamide adenine dinucleotide phosphate - reduced in the cytosol. L-allo-threonine dehydrogenase (EC 1.1.1.381), encoded by k141_4_28. Rhea 30055, 30056; KEGG R10851; MetaNetX MNXR96121.
- L-Homoserine + Nicotinamide adenine dinucleotide phosphate <=> L-Aspartate 4-semialdehyde + H+ + Nicotinamide adenine dinucleotide phosphate - reduced in the cytosol. Homoserine dehydrogenase (NADPH) (EC 1.1.1.3), encoded by k141_164_8. Rhea 15761, 15762; KEGG R01775; MetaNetX MNXR100734.
- L-Aspartate 4-semialdehyde + Pyruvate => 2,3-Dihydrodipicolinate + 2 H2O + H+ in the cytosol. Dihydrodipicolinate synthase, encoded by k141_71_121. Rhea 14845, 14846; MetaNetX MNXR125801.
- 2,3-Dihydrodipicolinate + H+ + Nicotinamide adenine dinucleotide phosphate - reduced => Nicotinamide adenine dinucleotide phosphate + 2,3,4,5-Tetrahydrodipicolinate in the cytosol. Dihydrodipicolinate reductase (NADPH) (EC 1.3.1.26), encoded by k141_157_110. MetaNetX MNXR134418.
- H2O + Succinyl-CoA + 2,3,4,5-Tetrahydrodipicolinate => Coenzyme A + N-Succinyl-2-L-amino-6-oxoheptanedioate in the cytosol. Tetrahydrodipicolinate succinylase (EC 2.3.1.117), encoded by k141_24_47 or k141_68_313. Rhea 17325, 17326; KEGG R04365; MetaNetX MNXR104806.
- 2-Oxoglutarate + N-Succinyl-LL-2,6-diaminoheptanedioate <=> L-Glutamate + N-Succinyl-2-L-amino-6-oxoheptanedioate in the cytosol. Succinyldiaminopimelate transaminase (EC 2.6.1.17), encoded by k141_157_43 or k141_68_101 or k141_68_208 or k141_78_62 or k141_7_79. Rhea 11960, 11961; KEGG R04475; MetaNetX MNXR104301.
- H2O + N-Succinyl-LL-2,6-diaminoheptanedioate => LL-2,6-Diaminoheptanedioate + Succinate in the cytosol. Succinyl-diaminopimelate desuccinylase (EC 3.5.1.18), encoded by k141_162_250. Rhea 22608, 22609; KEGG R02734; MetaNetX MNXR104300.
- LL-2,6-Diaminoheptanedioate <=> Meso-2,6-Diaminoheptanedioate in the cytosol. Diaminopimelate epimerase (EC 5.1.1.7), encoded by k141_65_12. Rhea 15393, 15394; KEGG R02735; MetaNetX MNXR97143.
- Meso-2,6-Diaminoheptanedioate + H+ => CO2 + L-Lysine in the cytosol. Diaminopimelate decarboxylase (EC 4.1.1.20), encoded by k141_24_137. Rhea 15101, 15102; KEGG R00451; MetaNetX MNXR97141.
- H+ + L-Lysine => 1,5-Diaminopentane + CO2 in the cytosol. Lysine decarboxylase (EC 4.1.1.18), encoded by k141_36_45. Rhea 22352, 22353; KEGG R00462; MetaNetX MNXR101256.
- L-Allo-threonine => Acetaldehyde + Glycine in the cytosol. L-allo-Threonine Aldolase, encoded by k141_100_70 or k141_91_12.
- H2O + O-Phospho-L-homoserine => Phosphate + L-Threonine in the cytosol. Threonine synthase (EC 4.2.3.1), encoded by k141_164_10. Rhea 10840, 10841; KEGG R01466; MetaNetX MNXR104846.
- L-Threonine => Acetaldehyde + Glycine in the cytosol. Threonine aldolase (EC 4.1.2.48, 4.1.2.5), encoded by k141_100_70 or k141_24_17 or k141_91_12. Rhea 19625, 19626; KEGG R00751; MetaNetX MNXR104833.

Subsystem: Threonine and Lysine Metabolism